One subsystem of AGORA2 Escherichia coli DEC6C, a genome-scale metabolic model of Escherichia coli DEC6C, version 2.01: 582 reactions and 113 genes.

reaction | equation | compartment | EC | gene rule | PMID
Demand for ATP, Cytosolic | ATP + Water → ADP + proton + hydrogenphosphate | cytosol | - | - | -
DNA replication | → DNA replication | cytosol | - | ECDEC6C_RS03310 and (ECDEC6C_RS27760 or WP_001306560.1 or ECDEC6C_RS07915) and (ECDEC6C_RS14635 or ECDEC6C_RS28615 or WP_001422343.1) and ECDEC6C_RS23000 and ECDEC6C_RS01840 and unknown gene and (ECDEC6C_RS22390 or WP_000072067.1) and (ECDEC6C_RS19020 or WP_000761793.1 or WP_000918827.1) and unknown gene and (WP_000059111.1 or ECDEC6C_RS22405) and ECDEC6C_RS22400 and unknown genes and ECDEC6C_RS15470 and ECDEC6C_RS18830 and ECDEC6C_RS18770 and unknown gene and (ECDEC6C_RS27640 or ECDEC6C_RS07010) and unknown genes and ECDEC6C_RS23645 and ECDEC6C_RS04235 and (WP_000126635.1 or ECDEC6C_RS24345) | -
Protein biosynthesis | → Protein biosynthesis | cytosol | - | ECDEC6C_RS16005 and ECDEC6C_RS20215 and ECDEC6C_RS19605 and ECDEC6C_RS20275 and ECDEC6C_RS16515 and ECDEC6C_RS01765 and ECDEC6C_RS11865 and ECDEC6C_RS20330 and ECDEC6C_RS20245 and ECDEC6C_RS20320 and ECDEC6C_RS20265 and ECDEC6C_RS20660 and ECDEC6C_RS20335 and (WP_000004473.1 or ECDEC6C_RS20165) and unknown gene and ECDEC6C_RS20300 and ECDEC6C_RS04245 and ECDEC6C_RS23915 and ECDEC6C_RS19610 and ECDEC6C_RS06960 and ECDEC6C_RS20255 and ECDEC6C_RS20315 and ECDEC6C_RS20250 and ECDEC6C_RS22030 and ECDEC6C_RS20260 and (ECDEC6C_RS02395 or ECDEC6C_RS20225) and ECDEC6C_RS20310 and ECDEC6C_RS01860 and ECDEC6C_RS21600 and ECDEC6C_RS15405 and ECDEC6C_RS25470 and ECDEC6C_RS16530 and ECDEC6C_RS20325 and ECDEC6C_RS25185 and ECDEC6C_RS20445 and unknown gene and ECDEC6C_RS25180 and ECDEC6C_RS10645 and ECDEC6C_RS20280 and ECDEC6C_RS05785 and ECDEC6C_RS20200 and ECDEC6C_RS23910 and ECDEC6C_RS20210 and ECDEC6C_RS20290 and ECDEC6C_RS20240 and ECDEC6C_RS10255 and (ECDEC6C_RS02400 or ECDEC6C_RS23650) and ECDEC6C_RS10650 and unknown gene and ECDEC6C_RS20235 and ECDEC6C_RS20440 and unknown gene and ECDEC6C_RS21605 and ECDEC6C_RS13930 and ECDEC6C_RS19840 and ECDEC6C_RS03590 and ECDEC6C_RS16990 and ECDEC6C_RS19015 and ECDEC6C_RS10675 and ECDEC6C_RS23905 and ECDEC6C_RS20295 and ECDEC6C_RS25170 and ECDEC6C_RS22035 and ECDEC6C_RS26465 and unknown gene and ECDEC6C_RS26450 and ECDEC6C_RS20220 and ECDEC6C_RS20305 and ECDEC6C_RS20270 and (ECDEC6C_RS24725 or ECDEC6C_RS18065) and ECDEC6C_RS19505 and ECDEC6C_RS20285 and ECDEC6C_RS12120 and ECDEC6C_RS19835 and ECDEC6C_RS22410 and ECDEC6C_RS05980 and ECDEC6C_RS10660 | -
RNA transcription | → RNA transcription | cytosol | - | (ECDEC6C_RS22415 or WP_000239730.1) and ECDEC6C_RS16290 and ECDEC6C_RS18970 and unknown gene and ECDEC6C_RS15080 and ECDEC6C_RS16520 and (ECDEC6C_RS19025 or WP_000437375.1) and ECDEC6C_RS20205 and unknown gene and ECDEC6C_RS23920 and unknown gene and ECDEC6C_RS23925 and unknown gene | -
Boundary reactions, cytosol, leaves the system: 4-Hydroxy-benzyl alcohol; 5-deoxyribose; 5-Methylthio-D-ribose; S-Adenosyl-4-methylthio-2-oxobutanoate; glycolaldehyde; Hydroquinone; Sodium; Biotin; 5-Deoxyadenosine; glycine betaine; KDO(2)-lipid IV(A) with laurate; [ThiS protein].
Boundary reactions, cytosol, both ways: 4,5-dihydroxy-2,3-pentanedione; Produced biomass; 5,6-Dimethylbenzimidazole; Sulfur; Thiocarboxy-[ThiS protein].
Boundary reactions, extracellular space, both ways: 1,5-Diaminopentane; 1-hydroxy S-ibuprofen; 1-hydroxy S-ibuprofen-glucuronide; 1-OH-midazolam-glucuronide; 1-OH-midazolam; 2-Dehydro-3-deoxy-D-gluconate; 2-Demethylmenaquinone 8; 2-hydroxy-atorvastatin-acid / ortho-hydroxy-atorvastatin acid; 2-hydroxy-atorvastatin-acyl-glucuronide; 2-hydroxy-atorvastatin-lactone / ortho-hydroxy-atorvastatin lactone; 2-hydroxy-atorvastatin-lactone-glucuronide; 2-hydroxy-S-ibuprofen; 2-hydroxy S-ibuprofen-glucuronide; 2-Hydroxyphenylacetate; 2-Oxobutanoate; 2-Hydroxycarbamazepine; 2-Hydroxy Carbamazepine Glucuronide; 2-Hydroxymetronidazole; 2-Hydroxymetronidazole Glucuronide; (3,4-dihydroxyphenyl)acetate; L-dopa; 3-hydroxy S-ibuprofen; 3-hydroxy S-ibuprofen-glucuronide; 3-Hydroxyphenylacetate; 3-methoxy-acetaminophen; 3-Hydroxycarbamazepine; 3-Hydroxy Carbamazepine Glucuronide; 3-Hydroxydesloratadine; 3-Hydroxydesloratadine Glucuronide; 3-Hydroxy N-Desethylamiodarone (3-Hydroxy_MDEA) (M8); 3-Hydroxy N-Desethylamiodarone Glucuronide (3-Hydroxy_MDEA_Glc) (M15); 3-Hydroxymorphinan; 3-Hydroxymorphinan O-Glucuronide; 4-Aminobutanoate; 4-Aminobenzoate; 4-Dehydroxytempol; 4-Dehydroxytempol 1-O-Glucuronide; 4-OH-midazolam-glucuronide; (4-hydroxyphenyl)acetaldehyde; 4-Hydroxydiclofenac; 4-Hydroxydiclofenac Glucuronide; 4-Hydroxybenzyl Ketoprofen; 4-Hydroxybenzyl Ketoprofen Glucuronide; 4-Hydroxy Levamisole (M1); 4-Hydroxy Levamisole Glucuronide; 4-Hydroxymethamphetamine; 4-Hydroxymethamphetamine Glucuronide; 4-Hydroxypropanolol; 4-Hydroxypropranolol Glucuronide; 4-Hydroxytriazolam; 4-Hydroxy Triazolam Glucuronide; 4-Hydroxyvoriconazole; 4-Hydroxyvoriconazole Glucuronide; 4-OH-midazolam; 5-Aminosalicylic Acid (Mesalamine); 5-Fluorouracil; 5-Methyltetrahydrofolate; 5-Hydroxy-Sulfapyridine; 5-Hydroxy-Sulfapyridine-O-Glucuronide; 5-hydroxy-fluvastatin; 5-hydroxy-fluvastatin-glucuronide; 6-beta-OH-gliclazide; 6-beta-OH-gliclazide-glucuronide; 6-hydroxy-fluvastatin; 6-hydroxy-fluvastatin-glucuronide; 7-Aminoclonazepam; 7-beta-OH-gliclazide; 7-beta-OH-gliclazide-glucuronide; 7-Dehydrochenodeoxycholate; 3alpha,12alpha-Dihydroxy-7-oxo-5beta-cholanate; 7-hydroxy-Efavirenz; 7-hydroxy-Efavirenz Glucuronide; 8,14-Dihydroxyefavirenz; 8,14-Dihydroxyefavirenz Glucuronide; 8-hydroxy-Efavirenz; 8-hydroxy-Efavirenz Glucuronide; chenodeoxycholate; L-cysteate(1-); N-Hydroxylated Phenacetin; N-Hydroxylated Phenacetin Glucuronide; R-6-Hydroxywarfarin; R-6-Hydroxywarfarin Glucuronate; R-7-Hydroxywarfarin; R-7-Hydroxy Warfarin Glucuronate; R-8-Hydroxywarfarin; R-8-Hydroxywarfarin Glucuronate; S-4-Hydroxywarfarin; S-4-Hydroxywarfarin Glucuronate; S-6-Hydroxywarfarin; S-6-Hydroxywarfarin Glucuronate; Acetate; N-Acetyl-5-Aminosalicylic Acid; Acetyl 4-Aminobenzoylglycine; Acetyl 4-Aminobenzoylglycine Glucuronide; Acetoacetate; Acetaldehyde; N-acetyl-D-glucosamine; N-Acetylisoniazid; acetaminophen/ paracetamol; Acetaminophen Glucuronide; Acetaminophen glucuronide; Adenosine; Adenosylcobalamin; 2-Oxoglutarate; D-alanine; L-alanine; L-alanyl-L-aspartate; L-alanyl-L-glutamine; L-alanyl-L-glutamate; L-alanylglycine; L-alanyl-L-histidine; L-alanyl-L-leucine; L-alanyl-L-threonine; Allantoin; 4-Hydroxyalprazolam; 4-Hydroxyalprazolam Glucuronide; Alpha-Hydroxyalprazolam; Alpha-Hydroxyalprazolam Glucuronide; Desmethylalfentanil (AM14); Desmethylalfentanil Glucuronide (AM14 Glucuronide); AM1c (cyclosporine); AM1c-glucuronide (cyclosporine); N-(4-Hydroxyphenyl)Propanamide (AM5); N-(4-Hydroxyphenyl)Propanamide Glucuronide (AM5 Glucuronide); Desmethylnoralfentanil (AM6); Desmethylnoralfentanil Glucuronide (AM6 Glucuronide); Amiodarone; Carboxylamiodarone (M12); Carboxylamiodarone Glucuronide (M19); Amiodarone Glucuronide (M16); 4-Aminobenzoylglycine; 4-Aminobenzoylglycine Glucuronide; Oxidation Product Of M3 M6; Amantadine M6 Glucuronide; 7-Amino Nitrozepam; L-arabinose; Arbutin; L-arginine; L-asparagine; arsenite; arsenate; L-aspartate; atorvastatin-acid; atorvastatin-acyl-glucuronide / G2; atorvastatin-ether-glucuronide -G1; atorvastatin-lactone; atorvastatin-lactone-ether-glucuronide / G3; (Bis-(P-Hydroxyphenyl)-Pyridyl-2-Methane; Bis-(P-Hydroxy-Phenyl)-Pyridyl-2-Methane Glucuronide; BILR 355.
Boundary reactions, extracellular space, both ways: BILR M10; BILR M12; BILR M14; BILR M15; BILR M16; BILR M7; Bosentan; Bosentan Glucuronide; Biotin; Butyrate; butanesulfonate; benzoate; Benzoic Acid Glucuronide; Benzamide; calcium(2+); S-carboxy ibuprofen; S-carboxy ibuprofen glucuronide; Cob(I)alamin; Cob(II)alamin; Carbamazepine; Carbamazepine Glucuronide; Cadmium; CD6168; CD6168 Glucuronide; L-cysteinylglycine; Chloramphenicol; Chloramphenicol 3-Glucuronide; Choline; Cholate; Citrate; Chloride; Celecoxib; Carboxycelecoxib; Carboxycelecoxib Glucuronide; Celecoxib Glucuronide; Clopidogrel Carboxylic Acid; Clopidogrel Acyl-Beta-D-Glucuronide; Carbon dioxide; Co2+; L-Carnitine; cerivastatin-M1; cerivastatin-M23; cytosine; crotonobetaine; Cu2+; cerivastatin-M1-glucuronide; cerivastatin-M23-glucuronide; Cyanate; Cytidine; Clonazepam; Deaminated Amiodarone (M5); Deaminated Amiodarone Glucuronide (M14); 2-deoxyadenosine; Diclofenac; Diclofenac Acyl Glucuronide; deoxycholic acid; Deoxycytidine; Di-N-Desethylamiodarone (DDEA); Di-N-Desethylamiodarone Glucuronide Conjugate (DDEA_Glc); Desmethylastemizole; Desmethylastemozole Glucuronide; Gemcitabine; 2,2-Difluorodeoxyuridine; glycochenodeoxycholate; Deoxyguanosine; 2,3-dihydroxicinnamic acid; 3-(2,3-Dihydroxyphenyl)propanoate; Digoxin; Digoxin 16-Glucuronide; Deoxyinosine; Deleobuvir; Deleobuvir Glucuronide; Dimethylamine; Dimethyl sulfide; Dimethyl sulfoxide; 5-O-Desmethyl Donepezil; 6-O-Desmethyldonepezil; Donepezil Metabolite M11; Donepezil Metabolite M12; Donepezil Metabolite M13; Donepezil Metabolite M14; Donepezil Metabolite M9; Etravarine Dihydroxylated (M4, M5, M6); Etravarine Dihydroxylated Glucuronide; Dihydroxyvoriconazole; Dihydroxyvoriconazole Glucuronide; Dopamine; 2-deoxy-D-ribose; Deoxyuridine; Dextrorphan; Dextrorphan O-Glucuronide; Efavirenz; Efavirenz Glucuronide; Eltrombopag; Eltrombopag Glucuronide (M2); Eltrombopag M3 (Glucuronide Conjugate); Eltrombopag M4 (Glucuronide Conjugate); Estradiol c; 17beta-estradiol 3-glucosiduronic acid; Estriol c; 16-Glucuronide-estriol; Estrone cytosol; estrone 3-glucosiduronic acid; Ethanolamine; ethanesulfonate; Ethanol; Ezetimibe; Ezetimibe Glucuronide; formaldehyde; 5-Fluorocytosine; Fe2+; Fe3+; Ferrichrome; Folate; Formate; D-Fructose; D-Fructuronate; L-Fucose 1-phosphate; Fumarate; fluvastatin; fluvstatin-glucuronide; des-isopropyl-dihydro-fluvastatin-tetranor; des-isopropyl-dihydro-fluvastatin-tetranor-glucuronide; D-Glucose 6-phosphate; D-Galactose; D-Galactarate; D-Galactonate; galactitol; D-Galacturonate; D-Glucosamine; gamma-butyrobetaine; glycocholate; glucuronide-conjugate of 3-methoxy-acetaminophen; D-glucose; D-gluconate; D-glucarate(2-); D-glucuronate; L-glutamine; Galantamine; Galantamine Glucuronide; L-glutamate; Glycine; Glycyl-L-asparagine; Glycyl-L-aspartate; glycine betaine; Glycerol; Glycerol 3-phosphate; Gly-Cys; Glycyl-L-glutamine; Glycyl-L-glutamate.
Boundary reactions, extracellular space, both ways: Glycylleucine; Glycyl-L-methionine; Glycylphenylalanine; Glycylproline; Glycyl-L-tyrosine; Gemfibrozil; Gemfibrozil 1-O-Beta-Glucuronide; Gemfibrozil M1 (4-Ring Hydroxylated Metabolite); Gemfibrozil M2 (Benzyl Alcohol Metabolite); Gemfibrozil M3 (Benzoic Acid Metabolite); M3 Glucuronide; M2 Glucuronide; M1 Glucuronide; Guanosine; glucuronide-thiomethyl-acetaminophen conjugate; proton; Hydrogen; Water; Hexadecanoate (n-C16:0); hexanesulfonate; Hg2+; L-histidine; Hesperetin; Hesperetin 3,7-Diglucuronide; Hesperetin 3-O-Glucuronide (Aglycone Of Hesperidin); Hesperetin 3-O-Sulfate; Hesperetin 3-O-Glucuronide 7-Sulfate; Hesperetin 7-O-Glucuronide (Aglycone Of Hesperidin); Hesperetin 7-O-Sulfate; Hesperetin 7-O-Glucuronide 3-Sulfate; Hypoxanthine; ibuprofen-S; ibuprofen acyl glucuronide; L-Idonate; L-isoleucine; Indomethacin; Indomethacin Glucuronide; indole-3-acetate; Indole; Inosine; Indinavir; Indanyl Glucuronide M1; Isethionic acid; Isoniazid; Isosorbide 5-Mononitrate; Isosorbide 5-Mononitrate 2-Beta-D-Glucuronide; potassium; Ketoprofen (2-(3-Benzoylphenyl)Propionic Acid); Ketoprofen Glucuronide; D-lactate; L-lactate; Lactulose; Lactose; L-leucine; Losartan-E3174/ losartan-M6; Losartan; Losartan-N1-glucuronide; Losartan-M4 (glucuronide derivative); Losartan-N2-glucuronide / Losartan-M7; L-lysine; L-malate; Maltose; Maltohexaose; maltotriose; D-Mannose; D-Mannose 6-phosphate; mannotriose (beta-1,4); Midazolam; Midazolam Glucuronide; Midazolam-Glucuronide; Melibiose; methanol; D-Methionine; L-methionine; L-methionyl-L-alanine; L-methionine-R-sulfoxide; L-Methionine Sulfoxide; magnesium; Misonidazole; Misonidazole Glucuronide; Mn2+; D-Mannitol; 3-(n-Morpholino)Propanesulfonic Acid; Menaquinone 7; Menaquinone 8; Morphine; Morphine 3-Glucuronide; Morphine 6-Glucuronide; methanesulfonate; Metronidazole; Metronidazole Beta-D-Glucuronide; Sodium; Nicotinate; Nicotinamide; Nitrosochloramphenicol; Ammonium; NMN; Nitrite; Nitrate; Nisoldipine (M5); Nisoldipine (M5) Glucuronide; Norverapamil; Norverapamil Glucuronide; Nitrazepam, Benzalin, Neozepam; O2; octadecanoate (n-C18:0); O-Desmethylepigalantamine; O-Desmethylepigalantamine Glucuronide; O-Desmethylgalantamine; O-Desmethylgalantamine Glucuronide; Etravarine Monohydroxylated (M1, M2, M3); Etravarine Monohydroxylated Glucuronide (M7); P-Hydroxyphenobarbital; Phenobarbital O-Glucuronide; Ornithine; phenylacetate; Lead; p-Cresol; L-phenylalanine; Protoheme; p-hydroxyphenylpropionic acid; 3-(3-Hydroxyphenyl)Propionate Glucuronide; Phenacetin Glucuronide; hydrogenphosphate; Pimelate; (R)-Pantothenate; Propionate; Diphosphate; Phenylpropanoate; L-proline; Probenecid; Probenecid Acyl Beta-D-Glucuronide; Prontosil; Prontosil Glucuronide; Propranolol; Propranolol Glucuronide; Paroxetine Mi; Paroxetine Mii; Paroxetine Mii Glucuronide; Paroxetine Mi Glucuronide; Putrescine; pitavastatin; pitavastatin-glucuronide; pravastatin; pravastatin glucuronide; Pyridoxamine; Pyridoxal; Pyridoxine; R406; Lactam N-Glucuronide Of R406.
Boundary reactions, extracellular space, both ways: R529; Glucuronide R529; R788 (Fostamatinib); Regorafenib; regorafenib-N-ß-glucuronide; Repaglinide; Repaglinide Acyl-Beta-D-Glucuronide; D-ribose; Riboflavin; SKF 104557 (N-Despropyl Ropinirole); SKF 104557 Carbamyl Glucuronide; SKF 96990; SKF 96990 Glucuronide; Hydroxy Ropinirole; SKF 89124 Glucuronide; rosuvastatin; rosuvastatin-glucuronide; Salicin; Sb-611855 (Intermediate Of M3); Sb_Y (Intermediate Of M4); D-glucitol; SCH 488128; SCH 57871; SCH 57871 Glucuronide; selenate; selenite; D-serine; L-serine; Nw 1689 (N-Dealkylated Safinamide); Nw 1689 Acyl Glucuronide; Sulfathiazole; Sulfathiazole Glucuronide; Siroheme; simvastatin-acyl-glucuronide; 2-Sulfamoylacetylphenol; 2-Sulfamoylacetylphenol Glucuronide; simvastatin dihydroxy acid form; SN-38; SN38 glucuronide; sulfate; Spermidine; Sulfinpyrazone; Sulfinpyrazone Glucuronide; Sulfinpyrazone Sulfone; Sulfinpyrazone Sulfone Glucuronide; Sitagliptin; Sitagliptin M3 (Ether Glucuronide Conjugate Of A Hydroxylated Derivative); Sitagliptin M4 (N-Carbomyl Glucuronide Conjugate); Stachyose; Succinate; Sucrose; sulfoacetate; D-Tagaturonate; N-(2-Methyl-3-Chlorophenyl)-Anthranilic Acid; Taurine; taurocholate; taurochenodeoxycholate; Taurodeoxycholic acid; Troglitazone; Troglitazone Glucuronide; 5,6,7,8-Tetrahydrofolate; Thiamin; L-threonine; thiomethyl-sulphoxide-conjugate-acetaminophen; Thymidine; Tolfenamic Acid; Tolfenamic Acid 1A; Tolfenamic Acid 1B; Tolfenamic Acid 1X; Tolfenamic Acid 2; Tolfenamic Acid 2A; Tolfenamic Acid 3; Tolfenamic Acid 4; N-(2-Hydroxymethyl-3-Chlorophenyl)-Anthranilic Acid; N-(2-Hydroxymethyl-3-Chloro-4-Hydroxyphenyl)-Anthranilic Acid; N-(2-Formyl-3-Chlorophenyl) Anthranilic Acid; N-(2-Methyl-3- Chloro-4-Hydroxyphenyl)-Anthranilic Acid; Tolfenamic Acid M4A; N-(2-Methyl-3-Chloro-5-Hydroxyphenyl)-Anthranilic Acid; Tolfenamic Acid M5A; Tolfenamic Acid M5B; N-(2-Carboxy-3-Chlorophenyl)-Anthranilic Acid; N-(2-Methyl-3-Chloro-4-Metoxyphenyl)-Anthranilic Acid; Telmisartan; Telmisartan Glucuronide; trimethylamine; thiomethyl-conjugate-acetaminophen; Trimethylamine N-oxide; Tolcapone; Tolcapone N-Acetyl Amino Metabolite; Tolcapone N-Acetyl Amino Glucuronide; Tolcapone Amine Derivative; Tolcapone Amine Glucuronide; Tolcapone 3-Beta-D-Glucuronide; Tempol 1-O-Glucuronide And 4-O-Glucoside; Tempol 4-O-Glucoside; Tempol 4-O-Glucuronide; Tempol Hydroxylamine; Trehalose; L-tryptophan; thiomethyl-sulphoxide-acetaminophen-glucuronide; thiosulfate(2-); tetradecanoate (n-C14:0); L-tyrosine; uracil; Uridine; L-valine; Xanthine; xanthosine; aldehydo-D-xylose; Zinc.

Genes: ECDEC6C_RS03310, ECDEC6C_RS27760, WP_001306560.1, ECDEC6C_RS07915, ECDEC6C_RS14635, ECDEC6C_RS28615, WP_001422343.1, ECDEC6C_RS23000, ECDEC6C_RS01840, ECDEC6C_RS22390, WP_000072067.1, ECDEC6C_RS19020, WP_000761793.1, WP_000918827.1, WP_000059111.1, ECDEC6C_RS22405, ECDEC6C_RS22400, ECDEC6C_RS15470, ECDEC6C_RS18830, ECDEC6C_RS18770, ECDEC6C_RS27640, ECDEC6C_RS07010, ECDEC6C_RS23645, ECDEC6C_RS04235, WP_000126635.1, ECDEC6C_RS24345, ECDEC6C_RS16005, ECDEC6C_RS20215, ECDEC6C_RS19605, ECDEC6C_RS20275, ECDEC6C_RS16515, ECDEC6C_RS01765, ECDEC6C_RS11865, ECDEC6C_RS20330, ECDEC6C_RS20245, ECDEC6C_RS20320, ECDEC6C_RS20265, ECDEC6C_RS20660, ECDEC6C_RS20335, WP_000004473.1, ECDEC6C_RS20165, ECDEC6C_RS20300, ECDEC6C_RS04245, ECDEC6C_RS23915, ECDEC6C_RS19610, ECDEC6C_RS06960, ECDEC6C_RS20255, ECDEC6C_RS20315, ECDEC6C_RS20250, ECDEC6C_RS22030, ECDEC6C_RS20260, ECDEC6C_RS02395, ECDEC6C_RS20225, ECDEC6C_RS20310, ECDEC6C_RS01860, ECDEC6C_RS21600, ECDEC6C_RS15405, ECDEC6C_RS25470, ECDEC6C_RS16530, ECDEC6C_RS20325, ECDEC6C_RS25185, ECDEC6C_RS20445, ECDEC6C_RS25180, ECDEC6C_RS10645, ECDEC6C_RS20280, ECDEC6C_RS05785, ECDEC6C_RS20200, ECDEC6C_RS23910, ECDEC6C_RS20210, ECDEC6C_RS20290, ECDEC6C_RS20240, ECDEC6C_RS10255, ECDEC6C_RS02400, ECDEC6C_RS23650, ECDEC6C_RS10650, ECDEC6C_RS20235, ECDEC6C_RS20440, ECDEC6C_RS21605, ECDEC6C_RS13930, ECDEC6C_RS19840, ECDEC6C_RS03590, ECDEC6C_RS16990, ECDEC6C_RS19015, ECDEC6C_RS10675, ECDEC6C_RS23905, ECDEC6C_RS20295, ECDEC6C_RS25170, ECDEC6C_RS22035, ECDEC6C_RS26465, ECDEC6C_RS26450, ECDEC6C_RS20220, ECDEC6C_RS20305, ECDEC6C_RS20270, ECDEC6C_RS24725, ECDEC6C_RS18065, ECDEC6C_RS19505, ECDEC6C_RS20285, ECDEC6C_RS12120, ECDEC6C_RS19835, ECDEC6C_RS22410, ECDEC6C_RS05980, ECDEC6C_RS10660, ECDEC6C_RS22415, WP_000239730.1, ECDEC6C_RS16290, ECDEC6C_RS18970, ECDEC6C_RS15080, ECDEC6C_RS16520, ECDEC6C_RS19025, WP_000437375.1, ECDEC6C_RS20205, ECDEC6C_RS23920, ECDEC6C_RS23925

Subsystem: Exchange/demand reaction